Path2Models BMID000000142239: Streptomycin biosynthesis
Organism: Prevotella dentalis (strain ATCC 49559 / DSM 3688 / JCM 13448 / NCTC 12043 / ES 2772)
5 reactions and 6 genes.
The model assigns no subsystems; reactions are grouped by the KEGG pathway of their KEGG reaction, so a group may be only a fragment of its pathway. Arrows are two-way because the pipeline did not curate directions.

reaction | equation | compartment | EC | gene rule | PMID
MNXR2720_i: ATP:D-glucose 6-phosphotransferase | H(+) + beta-D-glucose 6-phosphate(2-) + ADP ⇌ ATP + D-glucopyranose | intracellular | 2.7.1.1, 2.7.1.2 | Prede_1313 or Prede_2046 | -
MNXR19172_i: dTDP-6-deoxy-L-talose:NADP+ 4-oxidoreductase | H(+) + dTDP-4-dehydro-6-deoxy-L-mannose(2-) + NADPH ⇌ NADP(+) + dTDP-6-deoxy-beta-L-mannose | intracellular | 1.1.1.133, 1.1.1.134 | Prede_2142 | -
MNXR20325_i: dTDP-4-dehydro-6-deoxy-D-glucose 3,5-epimerase | dTDP-4-dehydro-6-deoxy-L-mannose(2-) ⇌ dTDP-4-dehydro-6-deoxy-alpha-D-glucose | intracellular | 5.1.3.13 | Prede_2126 | -
MNXR5009_i: dTDPglucose 4,6-hydro-lyase | H2O + dTDP-4-dehydro-6-deoxy-alpha-D-glucose ⇌ dTDP-alpha-D-glucose | intracellular | 4.2.1.46 | Prede_1662 | -
MNXR31449_i: dTTP:alpha-D-glucose-1-phosphate thymidylyltransferase | H(+) + diphosphate(3-) + dTDP-alpha-D-glucose ⇌ H(+) + dTTP(3-) + alpha-D-glucose 1-phosphate(2-) | intracellular | 2.7.7.24, 2.7.7.33 | Prede_2042 | -

Genes: Prede_1313, Prede_2046, Prede_2142, Prede_2126, Prede_1662, Prede_2042